Cardiolipin Biosynthesis CL(10:0/i-12:0/i-12:0/i-20:0) (SMP0180449)

Organism: Homo sapiens
Category: Metabolic

Description:
Cardiolipin (CL) is an important component of the inner mitochondrial membrane where it constitutes about 20% of the total lipid composition. It is essential for the optimal function of numerous enzymes that are involved in mitochondrial energy metabolism (Wikipedia). Cardiolipin biosynthesis occurs mainly in the mitochondria, but there also exists an alternative synthesis route for CDP-diacylglycerol that takes place in the endoplasmic reticulum. This second route may supplement this pathway. All membrane-localized enzymes are coloured dark green in the image. First, dihydroxyacetone phosphate (or glycerone phosphate) from glycolysis is used by the cytosolic enzyme glycerol-3-phosphate dehydrogenase [NAD(+)] to synthesize sn-glycerol 3-phosphate. Second, the mitochondrial outer membrane enzyme glycerol-3-phosphate acyltransferase esterifies an acyl-group to the sn-1 position of sn-glycerol 3-phosphate to form 1-acyl-sn-glycerol 3-phosphate (lysophosphatidic acid or LPA). Third, the enzyme 1-acyl-sn-glycerol-3-phosphate acyltransferase converts LPA into phosphatidic acid (PA or 1,2-diacyl-sn-glycerol 3-phosphate) by esterifying an acyl-group to the sn-2 position of the glycerol backbone. PA is then transferred to the inner mitochondrial membrane to continue cardiolipin synthesis. Fourth, magnesium-dependent phosphatidate cytidylyltransferase catalyzes the conversion of PA into CDP-diacylglycerol. Fifth, CDP-diacylglycerol--glycerol-3-phosphate 3-phosphatidyltransferase synthesizes phosphatidylglycerophosphate (PGP). Sixth, phosphatidylglycerophosphatase and protein-tyrosine phosphatase dephosphorylates PGP to form phosphatidylglycerol (PG). Last, cardiolipin synthase catalyzes the synthesis of cardiolipin by transferring a phosphatidyl group from a second CDP-diacylglycerol to PG. It requires a divalent metal cation cofactor.

Proteins:
Glycerol-3-phosphate dehydrogenase [NAD(+)], cytoplasmic (GPD1, P21695); 1-Acyl-sn-glycerol-3-phosphate acyltransferase epsilon (AGPAT5, Q9NUQ2); Phosphatidate cytidylyltransferase 2 (CDS2, O95674); CDP-diacylglycerol--glycerol-3-phosphate 3-phosphatidyltransferase, mitochondrial (PGS1, Q32NB8); Phosphatidylglycerophosphatase and protein-tyrosine phosphatase 1 (PTPMT1, Q8WUK0); Cardiolipin synthase (CRLS1, Q9UJA2); Glycerol-3-phosphate acyltransferase

Genes in the diagram:
GPAM

Metabolites:
CDP-DG(i-12:0/i-20:0); Coenzyme A; Cytidine monophosphate; Cytidine triphosphate; Decanoyl-CoA; Dihydroxyacetone phosphate; Glycerol 3-phosphate; Hydrogen Ion; Isododecanoyl-CoA; LysoPA(10:0/0:0); NAD; NADH; PA(10:0/i-12:0); PG(16:0/16:0); Phosphate; Pyrophosphate; Water

Reactions among these elements:
1. Dihydroxyacetone phosphate + NADH => Glycerol 3-phosphate + NAD; enzyme: Glycerol-3-phosphate dehydrogenase [NAD(+)], cytoplasmic (GPD1)
2. Decanoyl-CoA + Glycerol 3-phosphate => Coenzyme A + LysoPA(10:0/0:0); enzyme: Glycerol-3-phosphate acyltransferase (GPAM), glycerol-3-phosphate acyltransferase
3. LysoPA(10:0/0:0) + Isododecanoyl-CoA => Coenzyme A + PA(10:0/i-12:0); enzyme: 1-Acyl-sn-glycerol-3-phosphate acyltransferase epsilon

References:
PMID 16678169, PMID 21173190, PMID 22409430, PMID 16460752, PMID 24549054, PMID 7772607, PMID 14702039, PMID 17974005